AGORA2 Enterococcus faecium UAA723: Glycerophospholipid metabolism
Organism: Enterococcus faecium UAA723
112 reactions and 21 genes.

1. 14-methyl-hexa-decanoyl-ACP[acyl-carrier-protein] transferase (AIHPDCOATA), EC 2.3.1.180
   14-methyl-hexa-decanoyl-ACP + CoA <-> acyl carrier protein + fa12coa,Anteiso-C17:0 CoA Anteisoheptadecanoyl-CoA  (cytosol)
   Genes: SKG_RS05250 or SKG_RS12320

2. 2-methylbutanoyl-CoA[acyl-carrier-protein] transferase (2MBCOATA), EC 2.3.1.180
   2-methylbutanoyl-CoA(4-) + acyl carrier protein <-> 2-methylbutanoyl-ACP,2-methylbutyryl-ACP + CoA  (cytosol)
   Genes: SKG_RS12320 or SKG_RS05250

3. 12-methyl-tetra-decanoyl-ACP[acyl-carrier-protein] transferase (AIPDCOATA), EC 2.3.1.180
   12-methyl-tetra-decanoyl-ACP + CoA <-> acyl carrier protein + fa4coa,Anteiso-C15:0 CoA Anteisopentadecanoyl-CoA  (cytosol)
   Genes: SKG_RS12320 or SKG_RS05250

4. 2-methylpropionyl-CoA[acyl-carrier-protein] transferase (IBCOATA), EC 2.3.1.180
   acyl carrier protein + isobutyryl-CoA(4-) <-> 2-methylpropionyl-ACP,isobutyryl-ACP + CoA  (cytosol)
   Genes: SKG_RS05250 or SKG_RS12320

5. 14-methyl-pentadecanoyl-ACP[acyl-carrier-protein] transferase (IHDCOATA), EC 2.3.1.180
   14-methyl-pentadecanoyl-ACP + CoA <-> acyl carrier protein + fa6coa,Iso-C16:0 CoA Isohexadecanoyl-CoA  (cytosol)
   Genes: SKG_RS05250 or SKG_RS12320

6. 15-methyl-hexa-decanoyl-ACP[acyl-carrier-protein] transferase (IHPDCOATA), EC 2.3.1.180
   15-methyl-hexa-decanoyl-ACP + CoA <-> acyl carrier protein + fa11coa, Iso-C17:0 CoA Isoheptadecanoyl-CoA  (cytosol)
   Genes: SKG_RS05250 or SKG_RS12320

7. 13-methyl-tetra-decanoyl-ACP[acyl-carrier-protein] transferase (IPDCOATA), EC 2.3.1.180
   13-methyl-tetra-decanoyl-ACP + CoA <-> acyl carrier protein + fa3coa,Iso-C15:0 CoA Isopentadecanoyl-CoA  (cytosol)
   Genes: SKG_RS12320 or SKG_RS05250

8. 12-methyl-tridecanoyl-ACP[acyl-carrier-protein] transferase (ITDCOATA), EC 2.3.1.180
   12-methyl-tridecanoyl-ACP + CoA <-> acyl carrier protein + fa1coa,Iso-C14:0 CoA Isotetradecanoyl-CoA  (cytosol)
   Genes: SKG_RS12320 or SKG_RS05250

9. 3-methylbutanoyl-CoA[acyl-carrier-protein] transferase (IVCOATA), EC 2.3.1.180
   acyl carrier protein + Isovaleryl-CoA <-> 3-methylbutanoyl-ACP,isovaleryl-ACP + CoA  (cytosol)
   Genes: SKG_RS12320 or SKG_RS05250

10. hexadecanoyl-ACP[acyl-carrier-protein] transferase (PMTCOATA), EC 2.3.1.180
   CoA + Palmitoyl-ACP (n-C16:0ACP) <-> acyl carrier protein + Palmitoyl-CoA (n-C16:0CoA)  (cytosol)
   Genes: SKG_RS12320 or SKG_RS05250

11. stearyl-ACP[acyl-carrier-protein] transferase (STCOATA), EC 2.3.1.180
   CoA + Octadecanoyl-ACP (n-C18:0ACP) <-> acyl carrier protein + Stearoyl-CoA (n-C18:0CoA)  (cytosol)
   Genes: SKG_RS12320 or SKG_RS05250

12. tetradecanoyl-ACP[acyl-carrier-protein] transferase (TDCOATA), EC 2.3.1.180
   CoA + Myristoyl-ACP (n-C14:0ACP) <-> acyl carrier protein + Tetradecanoyl-CoA (n-C14:0CoA)  (cytosol)
   Genes: SKG_RS05250 or SKG_RS12320

13. myristoyl-1-acylglycerol-3-phosphate O-acyltransferase (ACOAAGPAT140), EC 2.3.1.51
   1-tetradecanoyl-sn-glycerol 3-phosphate + Tetradecanoyl-CoA (n-C14:0CoA) -> CoA + 1,2-ditetradecanoyl-sn-glycerol 3-phosphate  (cytosol)
   Genes: SKG_RS06955

14. CDP-diacylglycerol synthetase (n-C14:0) (DASYN140), EC 2.7.7.41
   CTP + H+ + 1,2-ditetradecanoyl-sn-glycerol 3-phosphate -> CDP-1,2-ditetradecanoylglycerol + Diphosphate  (cytosol)
   Genes: SKG_RS12875

15. Phosphatidylglycerol synthase (n-C14:0) (PGSA140), EC 2.7.8.5
   CDP-1,2-ditetradecanoylglycerol + Glycerol 3-phosphate -> CMP + H+ + Phosphatidylglycerophosphate (ditetradecanoyl, n-C14:0)  (cytosol)
   Genes: SKG_RS06055 or SKG_RS05430

16. stearoyl-1-acylglycerol-3-phosphate O-acyltransferase (ACOAAGPAT180), EC 2.3.1.51
   1-octadecanoyl-sn-glycerol 3-phosphate + Stearoyl-CoA (n-C18:0CoA) -> CoA + 1,2-dioctadecanoyl-sn-glycerol 3-phosphate  (cytosol)
   Genes: SKG_RS06955

17. CDP-diacylglycerol synthetase (n-C18:0) (DASYN180), EC 2.7.7.41
   CTP + H+ + 1,2-dioctadecanoyl-sn-glycerol 3-phosphate -> CDP-1,2-dioctadecanoylglycerol + Diphosphate  (cytosol)
   Genes: SKG_RS12875

18. Phosphatidylglycerol synthase (n-C18:0) (PGSA180), EC 2.7.8.5
   CDP-1,2-dioctadecanoylglycerol + Glycerol 3-phosphate -> CMP + H+ + Phosphatidylglycerophosphate (dioctadecanoyl, n-C18:0)  (cytosol)
   Genes: SKG_RS05430 or SKG_RS06055

19. phosphatidylglycerol phosphate phosphatase (n-C18:0) (PGPP180), EC 3.1.3.27
   H2O + Phosphatidylglycerophosphate (dioctadecanoyl, n-C18:0) -> Phosphatidylglycerol (dioctadecanoyl, n-C18:0) + phosphate  (cytosol)

20. stearoyl-cardiolipin synthase (CLPNS180), EC 2.7.8.-
   2 Phosphatidylglycerol (dioctadecanoyl, n-C18:0) <-> cardiolipin (tetraoctadecanoyl, n-C18:0) + Glycerol  (cytosol)
   Genes: SKG_RS10025 or SKG_RS15990

21. myristoyl-cardiolipin synthase (CLPNS140), EC 2.7.8.-
   2 Phosphatidylglycerol (ditetradecanoyl, n-C14:0) <-> cardiolipin (tetratetradecanoyl, n-C14:0) + Glycerol  (cytosol)
   Genes: SKG_RS10025 or SKG_RS15990

22. palmitoyl-cardiolipin synthase (CLPNS160), EC 2.7.8.-
   2 Phosphatidylglycerol (dihexadecanoyl, n-C16:0) <-> cardiolipin (tetrahexadecanoyl, n-C16:0) + Glycerol  (cytosol)
   Genes: SKG_RS10025 or SKG_RS15990

23. anteisopentadecanoyl-cardiolipin synthase (CLPNSAI15), EC 2.7.8.-
   2 Phosphatidylglycerol (12-methyl-tetradecanoyl, anteiso-C15) <-> cardiolipin (12-methyl-tetradecanoyl, anteiso-C15) + Glycerol  (cytosol)
   Genes: SKG_RS15990 or SKG_RS10025

24. anteisoheptadecanoyl-cardiolipin synthase (CLPNSAI17), EC 2.7.8.-
   2 Phosphatidylglycerol (14-methyl-hexadecanoyl, anteiso-C17) <-> cardiolipin (14-methyl-hexadecanoyl, anteiso-C17) + Glycerol  (cytosol)
   Genes: SKG_RS10025 or SKG_RS15990

25. isotetradecanoyl-cardiolipin synthase (CLPNSI14), EC 2.7.8.-
   2 Phosphatidylglycerol (12-methyltridecanoyl, iso-C14) <-> cardiolipin (12-methyl-tridecanoyl, iso-C14) + Glycerol  (cytosol)
   Genes: SKG_RS15990 or SKG_RS10025

26. isopentadecanoyl-cardiolipin synthase (CLPNSI15), EC 2.7.8.-
   2 Phosphatidylglycerol (13-methyltetradecanoyl, iso-C15) <-> cardiolipin (13-methyl-tetradecanoyl, iso-C15) + Glycerol  (cytosol)
   Genes: SKG_RS10025 or SKG_RS15990

27. isohexadecanoyl-cardiolipin synthase (CLPNSI16), EC 2.7.8.-
   2 Phosphatidylglycerol (14-methylpentadecanoyl, iso-C16) <-> cardiolipin (14-methyl-pentadecanoyl, iso-C16) + Glycerol  (cytosol)
   Genes: SKG_RS15990 or SKG_RS10025

28. isoheptadecanoyl-cardiolipin synthase (CLPNSI17), EC 2.7.8.-
   2 Phosphatidylglycerol (15-methyl-hexadecanoyl, iso-C17) <-> cardiolipin (15-methyl-hexadecanoyl, iso-C17) + Glycerol  (cytosol)
   Genes: SKG_RS10025 or SKG_RS15990

29. Glycerol dehydrogenase (GLYCDx), EC 1.1.1.6
   Glycerol + NAD+ -> glycerone + H+ + NADH  (cytosol)
   Genes: SKG_RS07725 or SKG_RS13885 or SKG_RS13880

30. Glycerol Kinase (GLYK), EC 2.7.1.30
   ATP + Glycerol -> ADP + Glycerol 3-phosphate + H+  (cytosol)
   Genes: SKG_RS05410

31. glycerol-3-phosphate acyltransferase (C12:0) (G3PAT120), EC 2.3.1.15
   Dodecanoyl-ACP (n-C12:0ACP) + Glycerol 3-phosphate -> 1-acyl-sn-glycerol 3-phosphate(2-) + acyl carrier protein  (cytosol)
   Genes: SKG_RS15640 and SKG_RS04070

32. 1-tetradecanoyl-sn-glycerol 3-phosphate O-acyltransferase (n-C12:0) (AGPAT120), EC 2.3.1.51
   1-acyl-sn-glycerol 3-phosphate(2-) + Dodecanoyl-ACP (n-C12:0ACP) -> acyl carrier protein + 1,2-didodecanoyl-sn-glycerol 3-phosphate  (cytosol)
   Genes: SKG_RS06955

33. CDP-diacylglycerol synthetase (n-C12:0) (DASYN120), EC 2.7.7.41
   CTP + H+ + 1,2-didodecanoyl-sn-glycerol 3-phosphate -> CDP-1,2-didodecanoylglycerol + Diphosphate  (cytosol)
   Genes: SKG_RS12875

34. Phosphatidylglycerol synthase (n-C12:0) (PGSA120), EC 2.7.8.5
   CDP-1,2-didodecanoylglycerol + Glycerol 3-phosphate -> CMP + H+ + Phosphatidylglycerophosphate (didodecanoyl, n-C12:0)  (cytosol)
   Genes: SKG_RS05430 or SKG_RS06055

35. glycerol-3-phosphate acyltransferase (C14:0) (G3PAT140), EC 2.3.1.15
   Glycerol 3-phosphate + Myristoyl-ACP (n-C14:0ACP) -> 1-tetradecanoyl-sn-glycerol 3-phosphate + acyl carrier protein  (cytosol)
   Genes: SKG_RS15640 and SKG_RS04070

36. 1-tetradecanoyl-sn-glycerol 3-phosphate O-acyltransferase (n-C14:0) (AGPAT140), EC 2.3.1.51
   1-tetradecanoyl-sn-glycerol 3-phosphate + Myristoyl-ACP (n-C14:0ACP) -> acyl carrier protein + 1,2-ditetradecanoyl-sn-glycerol 3-phosphate  (cytosol)
   Genes: SKG_RS06955

37. glycerol-3-phosphate acyltransferase (C14:1) (G3PAT141), EC 2.3.1.15
   Glycerol 3-phosphate + cis-tetradec-7-enoyl-[acyl-carrier protein] (n-C14:1) -> 1-tetradec-7-enoyl-sn-glycerol 3-phosphate + acyl carrier protein  (cytosol)
   Genes: SKG_RS04070 and SKG_RS15640

38. 1-tetradec-7-enoyl-sn-glycerol 3-phosphate O-acyltransferase (n-C14:1) (AGPAT141), EC 2.3.1.51
   1-tetradec-7-enoyl-sn-glycerol 3-phosphate + cis-tetradec-7-enoyl-[acyl-carrier protein] (n-C14:1) -> acyl carrier protein + 1,2-ditetradec-7-enoyl-sn-glycerol 3-phosphate  (cytosol)
   Genes: SKG_RS06955

39. CDP-diacylglycerol synthetase (n-C14:1) (DASYN141), EC 2.7.7.41
   CTP + H+ + 1,2-ditetradec-7-enoyl-sn-glycerol 3-phosphate -> CDP-1,2-ditetradec-7-enoylglycerol + Diphosphate  (cytosol)
   Genes: SKG_RS12875

40. Phosphatidylglycerol synthase (n-C14:1) (PGSA141), EC 2.7.8.5
   CDP-1,2-ditetradec-7-enoylglycerol + Glycerol 3-phosphate -> CMP + H+ + Phosphatidylglycerophosphate (ditetradec-7-enoyl, n-C14:1)  (cytosol)
   Genes: SKG_RS05430 or SKG_RS06055

41. glycerol-3-phosphate acyltransferase (C16:0) (G3PAT160), EC 2.3.1.15
   Glycerol 3-phosphate + Palmitoyl-ACP (n-C16:0ACP) -> 1-hexadecanoyl-sn-glycerol 3-phosphate + acyl carrier protein  (cytosol)
   Genes: SKG_RS04070 and SKG_RS15640

42. palmitoyl-1-acylglycerol-3-phosphate O-acyltransferase (ACOAAGPAT160), EC 2.3.1.51
   1-hexadecanoyl-sn-glycerol 3-phosphate + Palmitoyl-CoA (n-C16:0CoA) -> CoA + 1,2-dihexadecanoyl-sn-glycerol 3-phosphate  (cytosol)
   Genes: SKG_RS06955

43. CDP-diacylglycerol synthetase (n-C16:0) (DASYN160), EC 2.7.7.41
   CTP + H+ + 1,2-dihexadecanoyl-sn-glycerol 3-phosphate -> CDP-1,2-dihexadecanoylglycerol + Diphosphate  (cytosol)
   Genes: SKG_RS12875

44. Phosphatidylglycerol synthase (n-C16:0) (PGSA160), EC 2.7.8.5
   CDP-1,2-dihexadecanoylglycerol + Glycerol 3-phosphate -> CMP + H+ + Phosphatidylglycerophosphate (dihexadecanoyl, n-C16:0)  (cytosol)
   Genes: SKG_RS05430 or SKG_RS06055

45. 1-hexadecanoyl-sn-glycerol 3-phosphate O-acyltransferase (n-C16:0) (AGPAT160), EC 2.3.1.51
   1-hexadecanoyl-sn-glycerol 3-phosphate + Palmitoyl-ACP (n-C16:0ACP) -> acyl carrier protein + 1,2-dihexadecanoyl-sn-glycerol 3-phosphate  (cytosol)
   Genes: SKG_RS06955

46. glycerol-3-phosphate acyltransferase (C16:1) (G3PAT161), EC 2.3.1.15
   Glycerol 3-phosphate + cis-hexadec-9-enoyl-[acyl-carrier protein] (n-C16:1) -> 1-hexadec-9-enoyl-sn-glycerol 3-phosphate + acyl carrier protein  (cytosol)
   Genes: SKG_RS04070 and SKG_RS15640

47. 1-hexadec-7-enoyl-sn-glycerol 3-phosphate O-acyltransferase (n-C16:1) (AGPAT161), EC 2.3.1.51
   1-hexadec-9-enoyl-sn-glycerol 3-phosphate + cis-hexadec-9-enoyl-[acyl-carrier protein] (n-C16:1) -> acyl carrier protein + 1,2-dihexadec-9-enoyl-sn-glycerol 3-phosphate  (cytosol)
   Genes: SKG_RS06955

48. CDP-diacylglycerol synthetase (n-C16:1) (DASYN161), EC 2.7.7.41
   CTP + H+ + 1,2-dihexadec-9-enoyl-sn-glycerol 3-phosphate -> CDP-1,2-dihexadec-9-enoylglycerol + Diphosphate  (cytosol)
   Genes: SKG_RS12875

49. Phosphatidylglycerol synthase (n-C16:1) (PGSA161), EC 2.7.8.5
   CDP-1,2-dihexadec-9-enoylglycerol + Glycerol 3-phosphate -> CMP + H+ + Phosphatidylglycerophosphate (dihexadec-9-enoyl, n-C16:1)  (cytosol)
   Genes: SKG_RS05430 or SKG_RS06055

50. glycerol-3-phosphate acyltransferase (C18:0) (G3PAT180), EC 2.3.1.15
   Glycerol 3-phosphate + Octadecanoyl-ACP (n-C18:0ACP) -> 1-octadecanoyl-sn-glycerol 3-phosphate + acyl carrier protein  (cytosol)
   Genes: SKG_RS04070 and SKG_RS15640

51. 1-octadecanoyl-sn-glycerol 3-phosphate O-acyltransferase (n-C18:0) (AGPAT180), EC 2.3.1.51
   1-octadecanoyl-sn-glycerol 3-phosphate + Octadecanoyl-ACP (n-C18:0ACP) -> acyl carrier protein + 1,2-dioctadecanoyl-sn-glycerol 3-phosphate  (cytosol)
   Genes: SKG_RS06955

52. glycerol-3-phosphate acyltransferase (C18:1) (G3PAT181), EC 2.3.1.15
   Glycerol 3-phosphate + cis-octadec-11-enoyl-[acyl-carrier protein] (n-C18:1) -> 1-octadec-11-enoyl-sn-glycerol 3-phosphate + acyl carrier protein  (cytosol)
   Genes: SKG_RS04070 and SKG_RS15640

53. 1-octadec-7-enoyl-sn-glycerol 3-phosphate O-acyltransferase (n-C18:1) (AGPAT181), EC 2.3.1.51
   1-octadec-11-enoyl-sn-glycerol 3-phosphate + cis-octadec-11-enoyl-[acyl-carrier protein] (n-C18:1) -> acyl carrier protein + 1,2-dioctadec-11-enoyl-sn-glycerol 3-phosphate  (cytosol)
   Genes: SKG_RS06955

54. CDP-diacylglycerol synthetase (n-C18:1) (DASYN181), EC 2.7.7.41
   CTP + H+ + 1,2-dioctadec-11-enoyl-sn-glycerol 3-phosphate -> CDP-1,2-dioctadec-11-enoylglycerol + Diphosphate  (cytosol)
   Genes: SKG_RS12875

55. Phosphatidylglycerol synthase (n-C18:1) (PGSA181), EC 2.7.8.5
   CDP-1,2-dioctadec-11-enoylglycerol + Glycerol 3-phosphate -> CMP + H+ + Phosphatidylglycerophosphate (dioctadec-11-enoyl, n-C18:1)  (cytosol)
   Genes: SKG_RS05430 or SKG_RS06055

56. anteisopentadecanoyl-glycerol-3-phosphate O-acyltransferase (G3PATAI15), EC 2.3.1.15
   fa4coa,Anteiso-C15:0 CoA Anteisopentadecanoyl-CoA + Glycerol 3-phosphate + H+ -> 1-anteisopentadecanoyl-sn-glycerol 3-phosphate (12-methyl-tetradecanoyl, anteiso-C15) + CoA  (cytosol)
   Genes: SKG_RS15640 and SKG_RS04070

57. anteisopentadecanoyl-1-acylglycerol-3-phosphate O-acyltransferase (ACOAAGPATAI15), EC 2.3.1.51
   1-anteisopentadecanoyl-sn-glycerol 3-phosphate (12-methyl-tetradecanoyl, anteiso-C15) + fa4coa,Anteiso-C15:0 CoA Anteisopentadecanoyl-CoA -> CoA + H+ + 1,2-dianteisopentadecanoyl-sn-glycerol 3-phosphate (12-methyl-tetradecanoyl, anteiso-C15)  (cytosol)
   Genes: SKG_RS06955

58. anteisopentadecanoyl-phosphatidate cytidylyltransferase (DASYNAI15), EC 2.7.7.41
   CTP + H+ + 1,2-dianteisopentadecanoyl-sn-glycerol 3-phosphate (12-methyl-tetradecanoyl, anteiso-C15) -> CDP-1,2-dianteisopentadecanoylglycerol (12-methyl-tetradecanoyl, anteiso-C15) + Diphosphate  (cytosol)
   Genes: SKG_RS12875

59. anteisopentadecanoyl-CDPdiacylglycerolsn-glycerol-3-phosphate 3-phosphatidyltransferase (PGSAAI15), EC 2.7.8.5
   CDP-1,2-dianteisopentadecanoylglycerol (12-methyl-tetradecanoyl, anteiso-C15) + Glycerol 3-phosphate -> CMP + H+ + Phosphatidylglycerophosphate (12-methyl-tetradecanoyl, anteiso-C15)  (cytosol)
   Genes: SKG_RS06055 or SKG_RS05430

60. anteisoheptadecanoyl-glycerol-3-phosphate O-acyltransferase (G3PATAI17), EC 2.3.1.15
   fa12coa,Anteiso-C17:0 CoA Anteisoheptadecanoyl-CoA + Glycerol 3-phosphate -> 1-anteisoheptadecanoyl-sn-glycerol 3-phosphate (14-methyl-hexadecanoyl, anteiso-C17) + CoA  (cytosol)
   Genes: SKG_RS04070 and SKG_RS15640

61. anteisoheptadecanoyl-1-acylglycerol-3-phosphate O-acyltransferase (ACOAAGPATAI17), EC 2.3.1.51
   1-anteisoheptadecanoyl-sn-glycerol 3-phosphate (14-methyl-hexadecanoyl, anteiso-C17) + fa12coa,Anteiso-C17:0 CoA Anteisoheptadecanoyl-CoA -> CoA + 1,2-dianteisoheptadecanoyl-sn-glycerol 3-phosphate (14-methyl-hexadecanoyl, anteiso-C17)  (cytosol)
   Genes: SKG_RS06955

62. anteisoheptadecanoyl-phosphatidate cytidylyltransferase (DASYNAI17), EC 2.7.7.41
   CTP + H+ + 1,2-dianteisoheptadecanoyl-sn-glycerol 3-phosphate (14-methyl-hexadecanoyl, anteiso-C17) -> CDP-1,2-dianteisoheptadecanoylglycerol (14-methyl-hexadecanoyl, anteiso-C17) + Diphosphate  (cytosol)
   Genes: SKG_RS12875

63. anteisoheptadecanoyl-CDPdiacylglycerolsn-glycerol-3-phosphate 3-phosphatidyltransferase (PGSAAI17), EC 2.7.8.5
   CDP-1,2-dianteisoheptadecanoylglycerol (14-methyl-hexadecanoyl, anteiso-C17) + Glycerol 3-phosphate -> CMP + H+ + Phosphatidylglycerophosphate (14-methyl-hexadecanoyl, anteiso-C17)  (cytosol)
   Genes: SKG_RS05430 or SKG_RS06055

64. anteisoheptadecanoyl-Phosphatidylglycerophosphate phosphohydrolase (PGPPAI17), EC 3.1.3.27
   H2O + Phosphatidylglycerophosphate (14-methyl-hexadecanoyl, anteiso-C17) -> Phosphatidylglycerol (14-methyl-hexadecanoyl, anteiso-C17) + phosphate  (cytosol)

65. anteisoheptadecanoyl-CDPdiacylglycerol-serine O-phosphatidyltransferase (PSSAAI17), EC 2.7.8.8
   CDP-1,2-dianteisoheptadecanoylglycerol (14-methyl-hexadecanoyl, anteiso-C17) + L-serine -> CMP + H+ + Phosphatidylserine (14-methyl-hexadecanoyl, anteiso-C17)  (cytosol)

66. anteisoheptadecanoyl-phosphatidylserine decarboxylase (PSDAI17), EC 4.1.1.65
   H+ + Phosphatidylserine (14-methyl-hexadecanoyl, anteiso-C17) -> CO2 + Phosphatidylethanolamine (14-methyl-hexadecanoyl, anteiso-C17)  (cytosol)

67. anteisoheptadecanoyl-phosphatidic acid phosphatase (PAAI17P), EC 3.1.3.4
   H2O + 1,2-dianteisoheptadecanoyl-sn-glycerol 3-phosphate (14-methyl-hexadecanoyl, anteiso-C17) -> 1,2-Dianteisoheptadecanoyl-sn-glycerol + phosphate  (cytosol)

68. anteisoheptadecanoyl-UDP-glucosyltransferase (monoglucosyl) (AIHDUDPMG)
   1,2-Dianteisoheptadecanoyl-sn-glycerol + UDPglucose <-> H+ + Monoglucosyl-1,2 dianteisoheptadecanoylglycerol + UDP  (cytosol)

69. anteisoheptadecanoyl-UDP-glucosyltransferase (diglucosyl) (AIHDUPDG)
   Monoglucosyl-1,2 dianteisoheptadecanoylglycerol + UDPglucose <-> Diglucosyl-1,2 dianteisoheptadecanoylglycerol + H+ + UDP  (cytosol)

70. anteisoheptadecanoyl-Diacylglycerol kinase (IAHDGK), EC 2.7.1.107
   1,2-Dianteisoheptadecanoyl-sn-glycerol + ATP -> ADP + H+ + 1,2-dianteisoheptadecanoyl-sn-glycerol 3-phosphate (14-methyl-hexadecanoyl, anteiso-C17)  (cytosol)
   Genes: SKG_RS10250

71. isotetradecanoyl-glycerol-3-phosphate O-acyltransferase (G3PATI14), EC 2.3.1.15
   Glycerol 3-phosphate + H+ + fa1coa,Iso-C14:0 CoA Isotetradecanoyl-CoA -> 1-isotetradecanoyl-sn-glycerol 3-phosphate (12-methyl-tridecanoyl, iso-C14) + CoA  (cytosol)
   Genes: SKG_RS04070 and SKG_RS15640

72. isotetradecanoyl-1-acylglycerol-3-phosphate O-acyltransferase (ACOAAGPATI14), EC 2.3.1.51
   1-isotetradecanoyl-sn-glycerol 3-phosphate (12-methyl-tridecanoyl, iso-C14) + fa1coa,Iso-C14:0 CoA Isotetradecanoyl-CoA -> CoA + H+ + 1,2-diisotetradecanoyl-sn-glycerol 3-phosphate (12-methyl-tridecanoyl, iso-C14)  (cytosol)
   Genes: SKG_RS06955

73. isotetradecanoyl-phosphatidate cytidylyltransferase (DASYNI14), EC 2.7.7.41
   CTP + H+ + 1,2-diisotetradecanoyl-sn-glycerol 3-phosphate (12-methyl-tridecanoyl, iso-C14) -> CDP-1,2-diisotetradecanoylglycerol (12-methyl-tridecanoyl, iso-C14) + Diphosphate  (cytosol)
   Genes: SKG_RS12875

74. isotetradecanoyl-CDPdiacylglycerolsn-glycerol-3-phosphate 3-phosphatidyltransferase (PGSAI14), EC 2.7.8.5
   CDP-1,2-diisotetradecanoylglycerol (12-methyl-tridecanoyl, iso-C14) + Glycerol 3-phosphate -> CMP + H+ + Phosphatidylglycerophosphate (12-methyltridecanoyl, iso-C14)  (cytosol)
   Genes: SKG_RS06055 or SKG_RS05430

75. isopentadecanoyl-glycerol-3-phosphate O-acyltransferase (G3PATI15), EC 2.3.1.15
   Glycerol 3-phosphate + H+ + fa3coa,Iso-C15:0 CoA Isopentadecanoyl-CoA -> 1-isopentadecanoyl-sn-glycerol 3-phosphate (13-methyl-tetradecanoyl, iso-C15) + CoA  (cytosol)
   Genes: SKG_RS15640 and SKG_RS04070

76. isopentadecanoyl-1-acylglycerol-3-phosphate O-acyltransferase (ACOAAGPATI15), EC 2.3.1.51
   1-isopentadecanoyl-sn-glycerol 3-phosphate (13-methyl-tetradecanoyl, iso-C15) + fa3coa,Iso-C15:0 CoA Isopentadecanoyl-CoA -> CoA + H+ + 1,2-diisopentadecanoyl-sn-glycerol 3-phosphate (13-methyl-tetradecanoyl, iso-C15)  (cytosol)
   Genes: SKG_RS06955

77. isopentadecanoyl-phosphatidate cytidylyltransferase (DASYNI15), EC 2.7.7.41
   CTP + H+ + 1,2-diisopentadecanoyl-sn-glycerol 3-phosphate (13-methyl-tetradecanoyl, iso-C15) -> CDP-1,2-diisopentadecanoylglycerol (13-methyl-tetradecanoyl, iso-C15) + Diphosphate  (cytosol)
   Genes: SKG_RS12875

78. isopentadecanoyl-CDPdiacylglycerolsn-glycerol-3-phosphate 3-phosphatidyltransferase (PGSAI15), EC 2.7.8.5
   CDP-1,2-diisopentadecanoylglycerol (13-methyl-tetradecanoyl, iso-C15) + Glycerol 3-phosphate -> CMP + H+ + Phosphatidylglycerophosphate (13-methyltetradecanoyl, iso-C15)  (cytosol)
   Genes: SKG_RS06055 or SKG_RS05430

79. isohexadecanoyl-glycerol-3-phosphate O-acyltransferase (G3PATI16), EC 2.3.1.15
   Glycerol 3-phosphate + H+ + fa6coa,Iso-C16:0 CoA Isohexadecanoyl-CoA -> 1-isohexadecanoyl-sn-glycerol 3-phosphate (14-methyl-pentadecanoyl, iso-C16) + CoA  (cytosol)
   Genes: SKG_RS15640 and SKG_RS04070

80. isohexadecanoyl-1-acylglycerol-3-phosphate O-acyltransferase (ACOAAGPATI16), EC 2.3.1.51
   1-isohexadecanoyl-sn-glycerol 3-phosphate (14-methyl-pentadecanoyl, iso-C16) + fa6coa,Iso-C16:0 CoA Isohexadecanoyl-CoA -> CoA + H+ + 1,2-diisohexadecanoyl-sn-glycerol 3-phosphate (14-methyl-pentadecanoyl, iso-C16)  (cytosol)
   Genes: SKG_RS06955

81. isohexadecanoyl-phosphatidate cytidylyltransferase (DASYNI16), EC 2.7.7.41
   CTP + H+ + 1,2-diisohexadecanoyl-sn-glycerol 3-phosphate (14-methyl-pentadecanoyl, iso-C16) -> CDP-1,2-diisohexadecanoylglycerol (14-methyl-pentadecanoyl, iso-C16) + Diphosphate  (cytosol)
   Genes: SKG_RS12875

82. isohexadecanoyl-CDPdiacylglycerolsn-glycerol-3-phosphate 3-phosphatidyltransferase (PGSAI16), EC 2.7.8.5
   CDP-1,2-diisohexadecanoylglycerol (14-methyl-pentadecanoyl, iso-C16) + Glycerol 3-phosphate -> CMP + H+ + Phosphatidylglycerophosphate (14-methylpentadecanoyl, iso-C16)  (cytosol)
   Genes: SKG_RS06055 or SKG_RS05430

83. isoheptadecanoyl-glycerol-3-phosphate O-acyltransferase (G3PATI17), EC 2.3.1.15
   Glycerol 3-phosphate + fa11coa, Iso-C17:0 CoA Isoheptadecanoyl-CoA -> 1-isoheptadecanoyl-sn-glycerol 3-phosphate (15-methyl-hexadecanoyl, iso-C17) + CoA  (cytosol)
   Genes: SKG_RS15640 and SKG_RS04070

84. isoheptadecanoyl-1-acylglycerol-3-phosphate O-acyltransferase (ACOAAGPATI17), EC 2.3.1.51
   1-isoheptadecanoyl-sn-glycerol 3-phosphate (15-methyl-hexadecanoyl, iso-C17) + fa11coa, Iso-C17:0 CoA Isoheptadecanoyl-CoA -> CoA + 1,2-diisoheptadecanoyl-sn-glycerol 3-phosphate (15-methyl-hexadecanoyl, iso-C17)  (cytosol)
   Genes: SKG_RS06955

85. isoheptadecanoyl-phosphatidate cytidylyltransferase (DASYNI17), EC 2.7.7.41
   CTP + H+ + 1,2-diisoheptadecanoyl-sn-glycerol 3-phosphate (15-methyl-hexadecanoyl, iso-C17) -> CDP-1,2-diisoheptadecanoylglycerol (15-methyl-hexadecanoyl, iso-C17) + Diphosphate  (cytosol)
   Genes: SKG_RS12875

86. isoheptadecanoyl-CDPdiacylglycerolsn-glycerol-3-phosphate 3-phosphatidyltransferase (PGSAI17), EC 2.7.8.5
   CDP-1,2-diisoheptadecanoylglycerol (15-methyl-hexadecanoyl, iso-C17) + Glycerol 3-phosphate -> CMP + H+ + Phosphatidylglycerophosphate (15-methyl-hexadecanoyl, iso-C17)  (cytosol)
   Genes: SKG_RS05430 or SKG_RS06055

87. isoheptadecanoyl-Phosphatidylglycerophosphate phosphohydrolase (PGPPI17), EC 3.1.3.27
   H2O + Phosphatidylglycerophosphate (15-methyl-hexadecanoyl, iso-C17) -> Phosphatidylglycerol (15-methyl-hexadecanoyl, iso-C17) + phosphate  (cytosol)

88. isoheptadecanoyl-CDPdiacylglycerol-serine O-phosphatidyltransferase (PSSAI17), EC 2.7.8.8
   CDP-1,2-diisoheptadecanoylglycerol (15-methyl-hexadecanoyl, iso-C17) + L-serine -> CMP + H+ + Phosphatidylserine (15-methyl-hexadecanoyl, iso-C17)  (cytosol)

89. isoheptadecanoyl-phosphatidylserine decarboxylase (PSDI17), EC 4.1.1.65
   H+ + Phosphatidylserine (15-methyl-hexadecanoyl, iso-C17) -> CO2 + Phosphatidylethanolamine (15-methyl-hexadecanoyl, iso-C17)  (cytosol)

90. isoheptadecanoyl-phosphatidic acid phosphatase (PAI17P), EC 3.1.3.4
   H2O + 1,2-diisoheptadecanoyl-sn-glycerol 3-phosphate (15-methyl-hexadecanoyl, iso-C17) -> 1,2-Diisoheptadecanoyl-sn-glycerol + phosphate  (cytosol)

91. isoheptadecanoyl-Diacylglycerol kinase (IHDGK), EC 2.7.1.107
   1,2-Diisoheptadecanoyl-sn-glycerol + ATP -> ADP + H+ + 1,2-diisoheptadecanoyl-sn-glycerol 3-phosphate (15-methyl-hexadecanoyl, iso-C17)  (cytosol)
   Genes: SKG_RS10250

92. glycerol-3-phosphate cytidylyltransferase (G3PCT), EC 2.7.7.39
   CTP + Glycerol 3-phosphate + H+ -> CDPglycerol + Diphosphate  (cytosol)

93. Glycerol-3-Phosphate Dehydrogenase (NAD) (G3PD1), EC 1.1.1.94
   Glycerol 3-phosphate + NAD+ <-> Dihydroxyacetone phosphate + H+ + NADH  (cytosol)
   Genes: SKG_RS07875 or SKG_RS10105

94. glycerol-3-phosphate dehydrogenase (NADP) (G3PD2), EC 1.1.1.94
   Glycerol 3-phosphate + NADP+ -> Dihydroxyacetone phosphate + H+ + NADPH  (cytosol)
   Genes: SKG_RS10105 or SKG_RS07875

95. glycerol 3 phosphate oxidase (G3PO), EC 1.1.3.21
   Glycerol 3-phosphate + O2 -> Dihydroxyacetone phosphate + Hydrogen peroxide  (cytosol)
   Genes: SKG_RS05415

96. Phosphatidylserine syntase (n-C18:0) (PSSA180), EC 2.7.8.8
   CDP-1,2-dioctadecanoylglycerol + L-serine -> CMP + H+ + phosphatidylserine (dioctadecanoyl, n-C18:0)  (cytosol)

97. Phosphatidylserine decarboxylase (n-C18:0) (PSD180), EC 4.1.1.65
   H+ + phosphatidylserine (dioctadecanoyl, n-C18:0) -> CO2 + phosphatidylethanolamine (dioctadecanoyl, n-C18:0)  (cytosol)

98. apolipoprotein N acyl transferase (APAT), EC 2.3.1.-
   Acetyl-CoA + H2O + 2,3,4,5-Tetrahydrodipicolinate <-> N Acetyl L 2 amino 6 oxopimelate + CoA  (cytosol)
   Genes: 1157461.3.789.peg

99. diacylglycerol kinase (n-C12:0) (DAGK120), EC 2.7.1.107
   1,2-Diacyl-sn-glycerol (didodecanoyl, n-C12:0) + ATP -> ADP + H+ + 1,2-didodecanoyl-sn-glycerol 3-phosphate  (cytosol)
   Genes: SKG_RS10250

100. diacylglycerol kinase (n-C14:0) (DAGK140), EC 2.7.1.107
   1,2-Diacyl-sn-glycerol (ditetradecanoyl, n-C14:0) + ATP -> ADP + H+ + 1,2-ditetradecanoyl-sn-glycerol 3-phosphate  (cytosol)
   Genes: SKG_RS10250

101. diacylglycerol kinase (n-C14:1) (DAGK141), EC 2.7.1.107
   1,2-Diacyl-sn-glycerol (ditetradec-7-enoyl, n-C14:1) + ATP -> ADP + H+ + 1,2-ditetradec-7-enoyl-sn-glycerol 3-phosphate  (cytosol)
   Genes: SKG_RS10250

102. diacylglycerol kinase (n-C16:0) (DAGK160), EC 2.7.1.107
   1,2-Diacyl-sn-glycerol (dihexadecanoyl, n-C16:0) + ATP -> ADP + H+ + 1,2-dihexadecanoyl-sn-glycerol 3-phosphate  (cytosol)
   Genes: SKG_RS10250

103. diacylglycerol kinase (n-C16:1) (DAGK161), EC 2.7.1.107
   1,2-Diacyl-sn-glycerol (dihexadec-9-enoyl, n-C16:1) + ATP -> ADP + H+ + 1,2-dihexadec-9-enoyl-sn-glycerol 3-phosphate  (cytosol)
   Genes: SKG_RS10250

104. diacylglycerol kinase (n-C18:0) (DAGK180), EC 2.7.1.107
   1,2-Diacyl-sn-glycerol (dioctadecanoyl, n-C18:0) + ATP -> ADP + H+ + 1,2-dioctadecanoyl-sn-glycerol 3-phosphate  (cytosol)
   Genes: SKG_RS10250

105. diacylglycerol kinase (n-C18:1) (DAGK181), EC 2.7.1.107
   1,2-Diacyl-sn-glycerol (dioctadec-11-enoyl, n-C18:1) + ATP -> ADP + H+ + 1,2-dioctadec-11-enoyl-sn-glycerol 3-phosphate  (cytosol)
   Genes: SKG_RS10250

106. Glycerophosphodiester Phosphodiesterase (Glycerophosphocholine) (GPDDA1), EC 3.1.4.2, 3.1.4.46
   sn-Glycero-3-phosphocholine + H2O -> Choline + Glycerol 3-phosphate + H+  (cytosol)
   Genes: SKG_RS12630 or SKG_RS11435

107. Glycerophosphodiester phosphodiesterase (Glycerophosphoethanolamine) (GPDDA2), EC 3.1.4.46
   sn-Glycero-3-phosphoethanolamine + H2O -> Ethanolamine + Glycerol 3-phosphate + H+  (cytosol)
   Genes: SKG_RS12630 or SKG_RS11435

108. Glycerophosphodiester phosphodiesterase (Glycerophosphoglycerol) (GPDDA4), EC 3.1.4.46
   Glycerophosphoglycerol + H2O -> Glycerol 3-phosphate + Glycerol + H+  (cytosol)
   Genes: SKG_RS12630 or SKG_RS11435

109. anteisopentadecanoyl-Diacylglycerol kinase (IAPDGK), EC 2.7.1.107
   1,2-Dianteisopentadecanoyl-sn-glycerol + ATP -> ADP + H+ + 1,2-dianteisopentadecanoyl-sn-glycerol 3-phosphate (12-methyl-tetradecanoyl, anteiso-C15)  (cytosol)
   Genes: SKG_RS10250

110. isohexadecanoyl-Diacylglycerol kinase (IHXDGK), EC 2.7.1.107
   1,2-Diisohexadecanoyl-sn-glycerol + ATP -> ADP + H+ + 1,2-diisohexadecanoyl-sn-glycerol 3-phosphate (14-methyl-pentadecanoyl, iso-C16)  (cytosol)
   Genes: SKG_RS10250

111. isopentadecanoyl-Diacylglycerol kinase (IPDGK), EC 2.7.1.107
   1,2-Diisopentadecanoyl-sn-glycerol + ATP -> ADP + H+ + 1,2-diisopentadecanoyl-sn-glycerol 3-phosphate (13-methyl-tetradecanoyl, iso-C15)  (cytosol)
   Genes: SKG_RS10250

112. isotetradecanoyl-Diacylglycerol kinase (ITDGK), EC 2.7.1.107
   1,2-Diisotetradecanoyl-sn-glycerol + ATP -> ADP + H+ + 1,2-diisotetradecanoyl-sn-glycerol 3-phosphate (12-methyl-tridecanoyl, iso-C14)  (cytosol)
   Genes: SKG_RS10250